PWY-6606, PWY-6595, PWY-5044, P165-PWY, PWY-6599 in an organism or community that the file does not name
Subsystem of Generated from BioCyc Pathway/Genome Database (bernardnguyen/RetSynth), a genome-scale metabolic model of an organism or community that the file does not name. It holds 3 reactions and 1 gene.

reaction | equation | compartment | EC | gene rule | PMID
RXN0-366-GUANOSINE/WATER//CPD-10330/GUANINE.35. | guanosine + H2O -> alpha-D-ribofuranose + guanine | CCO-CYTOSOL | 3.2.2.1 | () or (G-12181) or () | -
RXN0-366-GUANOSINE/WATER//CPD0-1108/GUANINE.35. | guanosine + H2O -> beta-D-ribofuranose + guanine | CCO-CYTOSOL | 3.2.2.1 | () or (G-12181) or () | -
Guanosine ribohydrolase | guanosine + H2O -> D-ribofuranose + guanine | CCO-CYTOSOL | 3.2.2.1 | () or (G-12181) or () | -